98671.20 (emmamglass/ProbioticsAndWomensHealth): genome-scale metabolic model of Pseudoglutamicibacter albus
File 98671.20.sbml in the GitHub repository emmamglass/ProbioticsAndWomensHealth.

The model has 1067 reactions, 1139 metabolites and 686 genes. Metabolites by compartment: cytosol 1090, extracellular 49.
The model file names no subsystems; reactions are grouped by the subsystem or pathway that their identifiers have in BiGG, VMH, KEGG or MetaCyc, so a group may be only a fragment of its pathway.

Subsystems (reactions, genes):
- Reactions with no subsystem: 92, 86
- Purine metabolism: 72, 79
- Pyrimidine metabolism: 62, 47
- Exchange and demand reactions: 50, 0
- Transport: 42, 0
- Fatty acid biosynthesis: 33, 14
- Arginine and proline metabolism: 29, 35
- Glycine, serine and threonine metabolism: 27, 30
- Cysteine and methionine metabolism: 24, 24
- Glycolysis / Gluconeogenesis: 24, 40
- Porphyrin and chlorophyll metabolism: 24, 30
- Alanine, aspartate and glutamate metabolism: 20, 26
- Ubiquinone and other terpenoid-quinone biosynthesis: 19, 16
- Phenylalanine, tyrosine and tryptophan biosynthesis: 18, 24
- Fatty acid elongation: 18, 7
- Phenylalanine metabolism: 18, 34
- Valine, leucine and isoleucine degradation: 18, 16
- Terpenoid backbone biosynthesis: 17, 11
- Valine, leucine and isoleucine biosynthesis: 17, 11
- Nicotinate and nicotinamide metabolism: 15, 16
- Histidine metabolism: 15, 18
- Glycerophospholipid metabolism: 15, 10
- Benzoate degradation: 14, 18
- One carbon pool by folate: 14, 12
- Folate biosynthesis: 13, 14
- Pantothenate and CoA biosynthesis: 13, 13
- Pentose phosphate pathway: 12, 11
- Fatty Acid Degradation: 12, 18
- Citrate cycle (TCA cycle): 12, 15
- Amino sugar and nucleotide sugar metabolism: 12, 7
- Tyrosine metabolism: 11, 9
- Lysine biosynthesis: 11, 18
- Tryptophan metabolism: 11, 13
- Drug metabolism - other enzymes: 8, 12
- Limonene and pinene degradation: 8, 11
- Thiamine metabolism: 8, 10
- Peptidoglycan biosynthesis: 8, 9
- Propanoate metabolism: 8, 11
- Vitamin B6 metabolism: 7, 4
- Pyruvate metabolism: 7, 15
- Fructose and mannose metabolism: 6, 6
- Glyoxylate and dicarboxylate metabolism: 6, 15
- Geraniol degradation: 6, 5
- Selenocompound metabolism: 6, 12
- Sulfur metabolism: 6, 5
- Chlorocyclohexane and chlorobenzene degradation: 6, 2
- alpha-Linolenic acid metabolism: 6, 3
- Glucosinolate biosynthesis: 6, 1
- Glutathione metabolism: 5, 9
- Glycerolipid metabolism: 5, 8
- Methane metabolism: 5, 5
- Xylene degradation: 5, 2
- Biosynthesis of unsaturated fatty acids: 5, 8
- Starch and sucrose metabolism: 5, 4
- Nitrogen metabolism: 4, 9
- beta-Alanine metabolism: 4, 9
- Riboflavin metabolism: 4, 6
- Chloroalkane and chloroalkene degradation: 4, 6
- D-Glutamine and D-glutamate metabolism: 4, 5
- Toluene degradation: 4, 3
- Drug metabolism - cytochrome P450: 4, 2
- Ascorbate and aldarate metabolism: 3, 4
- phytyl diphosphate biosynthesis: 3, 1
- Aminobenzoate degradation: 3, 5
- fatty acid beta-oxidation II (peroxisome): 3, 3
- Biotin metabolism: 3, 3
- Lipoic acid metabolism: 3, 2
- Pentose and glucuronate interconversions: 3, 5
- Inositol phosphate metabolism: 3, 3
- Streptomycin biosynthesis: 3, 4
- C5-Branched dibasic acid metabolism: 3, 3
- Primary bile acid biosynthesis: 3, 1
- D-Alanine metabolism: 2, 2
- Styrene degradation: 2, 4
- Tropane, piperidine and pyridine alkaloid biosynthesis: 2, 1
- Sphingolipid metabolism: 2, 2
- Galactose metabolism: 2, 2
- Aminoacyl-tRNA biosynthesis: 2, 3
- Carbon fixation in photosynthetic organisms: 2, 2
- Taurine and hypotaurine metabolism: 2, 2
- Butanoate metabolism: 2, 1
- Fluorobenzoate degradation: 2, 1
- Naphthalene degradation: 2, 1
- capsaicin biosynthesis: 2, 0
- archaetidylserine and archaetidylethanolamine biosynthesis: 2, 0
- pyoverdine I biosynthesis: 2, 0
- unsaturated, even numbered fatty acid beta-oxidation: 1, 3
- Butirosin and neomycin biosynthesis: 1, 1
- pyruvate fermentation to acetate and lactate I: 1, 10
- superpathway of cytosolic glycolysis (plants), pyruvate dehydrogenase and TCA cycle: 1, 5
- lactose degradation II: 1, 1
- Ethylbenzene degradation: 1, 1
- citrate lyase activation: 1, 1
- beta-alanine biosynthesis II: 1, 5
- Lipopolysaccharide biosynthesis: 1, 1
- Ether lipid metabolism: 1, 1
- Biosynthesis of type II polyketide products: 1, 1
- molybdenum cofactor biosynthesis: 1, 3
- gallate degradation II: 1, 2
- 4-hydroxyphenylacetate degradation: 1, 1
- Lysine degradation: 1, 3
- Biosynthesis of ansamycins: 1, 1
- Phenylpropanoid biosynthesis: 1, 1
- N-Glycan biosynthesis: 1, 3
- superpathway of seleno-compound metabolism: 1, 1
- Caprolactam degradation: 1, 2
- enterobacterial common antigen biosynthesis: 1, 2
- acetyl-CoA fermentation to butanoate II: 1, 2
- cyanate degradation: 1, 3
- Carbon fixation pathways in prokaryotes: 1, 1
- Synthesis and degradation of ketone bodies: 1, 1
- Metabolism of xenobiotics by cytochrome P450: 1, 1
- Retinol metabolism: 1, 1
- Steroid hormone biosynthesis: 1, 1
- Steroid degradation: 1, 1
- nitrate reduction I (denitrification): 1, 0
- poly(ribitol phosphate) wall teichoic acid biosynthesis I (B. subtilis): 1, 0
- L-lysine biosynthesis I: 1, 0
- rubber biosynthesis: 1, 0
- L-lysine degradation XI (mammalian): 1, 0
- Monoterpenoid biosynthesis: 1, 0
- L-lysine degradation VI: 1, 0
- L-methionine biosynthesis IV (archaea): 1, 0
- L-leucine degradation I: 1, 0
- oleoresin monoterpene volatiles biosynthesis: 1, 0
- iron reduction and absorption: 1, 0
- 9-decynoate biosynthesis: 1, 0
- nitrogen fixation I (ferredoxin): 1, 0

Biomass reaction Biomass Reaction: 0.4 Protein biosynthesis + 0.15 RNA transcription + 0.05 DNA replication + 0.05 Lipid + 0.2 Cell Wall polymer + 0.2 Cofactor Pool + 20 H2O + 20 ATP => Biomass + 20 ADP + 20 Phosphate